2014_05_30_model (marichards/methanococcus): Amino sugar and nucleotide sugar metabolism
Organism: an organism or community that the file does not name
8 reactions and 5 genes.
The model file names no subsystems; reactions are grouped by the subsystem or pathway that their identifiers have in BiGG, VMH, KEGG or MetaCyc, so a group may be only a fragment of its pathway.

1. Acetyl-CoA:D-glucosamine-1-phosphate N-acetyltransferase (rxn03638_c0), EC 2.3.1.157
   D-Glucosamine1-phosphate + Acetyl-CoA -> H + N-Acetyl-D-glucosamine1-phosphate + CoA  (cytosol)
   Genes: mmp1076 and mmp1076

2. UTP:N-acetyl-alpha-D-glucosamine-1-phosphate uridylyltransferase (rxn00293_c0), EC 2.7.7.23
   N-Acetyl-D-glucosamine1-phosphate + UTP <-> PPi + UDP-N-acetylglucosamine  (cytosol)
   Genes: mmp1076 and mmp1076

3. UDP-N-acetyl-D-glucosamine 4-epimerase (rxn00295_c0), EC 5.1.3.2, 5.1.3.7
   UDP-N-acetylglucosamine <-> UDP-N-acetyl-D-galactosamine  (cytosol)
   Genes: mmp1090

4. UDP-N-acetyl-D-glucosamine 2-epimerase (rxn00292_c0), EC 3.2.1.183, 5.1.3.14
   H2O + UDP-N-acetylglucosamine -> UDP + N-Acetyl-D-mannosamine  (cytosol)
   Genes: mmp0705 or mmp0357

5. UDP-N-acetyl-D-glucosamine 2-epimerase (rxn00297_c0), EC 5.1.3.14
   UDP-N-acetylglucosamine <-> UDP-N-acetyl-D-mannosamine  (cytosol)
   Genes: mmp0705 or mmp0357

6. Phosphoenolpyruvate:UDP-N-acetyl-D-glucosamine (rxn00461_c0), EC 2.5.1.7
   Phosphoenolpyruvate + UDP-N-acetylglucosamine -> H + Phosphate + UDP-N-acetylglucosamine_enolpyruvate  (cytosol)

7. UDP-N-acetylmuramate:NADP+ oxidoreductase (rxn02285_c0), EC 1.1.1.158, 1.3.1.98
   H + NADPH + UDP-N-acetylglucosamine_enolpyruvate -> NADP + UDP-MurNAc  (cytosol)

8. D-Glucosamine 1-phosphate 1,6-phosphomutase (rxn01485_c0), EC 5.4.2.10
   D-Glucosamine1-phosphate <-> D-Glucosamine_phosphate  (cytosol)
   Genes: mmp1077